One subsystem of Path2Models BMID000000141887, a genome-scale metabolic model of Frankia alni (strain ACN14a): 8 reactions and 25 genes.
The model assigns no subsystems; reactions are grouped by the KEGG pathway of their KEGG reaction, so a group may be only a fragment of its pathway. Arrows are two-way because the pipeline did not curate directions.

1. reduced ferredoxin:acetylene oxidoreductase (ATP-hydrolysing), EC 1.18.6.1
   2 H(+) + reduced ferredoxin + H2O + ATP + acetylene <=> oxidized ferredoxin + ADP + phosphate + ethene  (intracellular)
   Genes: FRAAL6805 or FRAAL6811 or FRAAL6812 or FRAAL6813

2. R05237, EC 1.2.1.3
   H2O + trans-3-Chloroallyl aldehyde <=> 2 H(+) + 3-chloroacrylate  (intracellular)
   Genes: FRAAL0200 or FRAAL0315 or FRAAL1665 or FRAAL2632 or FRAAL2896 or FRAAL3121 or FRAAL3375 or FRAAL3552 or FRAAL4413 or FRAAL4757 or FRAAL6082

3. R05238, EC 1.2.1.3
   H2O + cis-3-Chloroallyl aldehyde <=> 2 H(+) + cis-3-Chloroacrylic acid  (intracellular)
   Genes: FRAAL0200 or FRAAL0315 or FRAAL1665 or FRAAL2632 or FRAAL2896 or FRAAL3121 or FRAAL3375 or FRAAL3552 or FRAAL4413 or FRAAL4757 or FRAAL6082

4. trans-3-Chloro-2-propene-1-ol:NAD+ oxidoreductase, EC 1.1.1.1
   H(+) + NADH(2-) + trans-3-Chloroallyl aldehyde <=> 3-chloroprop-2-en-1-ol + NAD(+)  (intracellular)
   Genes: FRAAL0199 or FRAAL0607 or FRAAL1637 or FRAAL3122 or FRAAL3376 or FRAAL5274 or FRAAL5467

5. cis-3-chloro-2-propene-1-ol:NAD+ oxidoreductase, EC 1.1.1.1
   H(+) + NADH(2-) + cis-3-Chloroallyl aldehyde <=> cis-3-chloroprop-2-en-1-ol + NAD(+)  (intracellular)
   Genes: FRAAL0199 or FRAAL0607 or FRAAL1637 or FRAAL3122 or FRAAL3376 or FRAAL5274 or FRAAL5467

6. Chloroacetaldehyde:NAD+ oxidoreductase, EC 1.2.1.-, 1.2.1.3
   2 H(+) + NADH(2-) + chloroacetate <=> chloroacetaldehyde + H2O + NAD(+)  (intracellular)
   Genes: FRAAL0200 or FRAAL0315 or FRAAL1665 or FRAAL2632 or FRAAL2896 or FRAAL3121 or FRAAL3375 or FRAAL3552 or FRAAL4413 or FRAAL4757 or FRAAL6082

7. toluene dioxygenase, EC 1.14.12.11
   4 H(+) + 3 Cl(-) + glyoxylate + NAD(+) <=> H(+) + NADH(2-) + trichloroethene + H2O + dioxygen  (intracellular)
   Genes: FRAAL3171 or FRAAL4010 or FRAAL4561

8. toluene dioxygenase, EC 1.14.12.11
   5 H(+) + 2 formate + 3 Cl(-) + NAD(+) <=> H(+) + NADH(2-) + trichloroethene + 2 H2O + dioxygen  (intracellular)
   Genes: FRAAL3171 or FRAAL4010 or FRAAL4561

Subsystem: Chloroalkane and chloroalkene degradation